One subsystem of AGORA2 Escherichia coli KTE205, a genome-scale metabolic model of Escherichia coli KTE205, version 2.01: 20 reactions and 36 genes.

- N,N-diacetylchitobiose + H2O <=> 2 N-acetyl-D-glucosamine in the cytosol. Hexosaminidase (EC 3.2.1.52), encoded by WP_000529300.1. MetaNetX MNXR5635.
- UDP-glucosamine <=> UDP-galactosamine in the cytosol. UDPglucosamine 4-epimerase, encoded by WP_001265443.1 or A15K_RS21530.
- ATP + D-Glucosamine => ADP + D-Glucosamine 6-phosphate + H+ in the cytosol. Hexokinase (D-Glucosamine:ATP) (EC 2.7.1.1, 2.7.1.8), encoded by WP_001207098.1 or A15K_RS14125. Rhea 10951; KEGG R01961; MetaNetX MNXR100613.
- D-Glucosamine 6-phosphate + H2O => D-Fructose 6-phosphate + Ammonium in the cytosol. Glucosamine-6-Phosphate Deaminase (EC 3.5.99.6), encoded by A15K_RS21880 or WP_000766877.1 or WP_001539811.1 or WP_001538456.1. Rhea 12175; KEGG R00765; MetaNetX MNXR99905.
- D-Fructose 6-phosphate + L-glutamine => D-Glucosamine 6-phosphate + L-glutamate in the cytosol. Glutamine-Fructose-6-Phosphate Transaminase (EC 2.6.1.16), encoded by 1181751.3.4176.peg. MetaNetX MNXR100107.
- N-acetyl-D-glucosamine 6-phosphate(2-) <=> N-Acetyl-D-glucosamine 1-phosphate in the cytosol. Phosphoacetylglucosamine Mutase (EC 5.4.2.3), encoded by WP_000816460.1 or A15K_RS01130 or WP_001539925.1. MetaNetX MNXR95250.
- N-Acetyl-D-glucosamine 1-phosphate + H+ + UTP => Diphosphate + UDP-N-acetyl-alpha-D-glucosamine(2-) in the cytosol. UDP-N-Acetylglucosamine Diphosphorylase (EC 2.7.7.23), encoded by 1181751.3.4177_5_4.peg. MetaNetX MNXR105033.
- UDP-N-acetyl-alpha-D-glucosamine(2-) <=> UDP-N-acetyl-D-mannosamine in the cytosol. UDP-N-acetylglucosamine 2-epimerase (EC 5.1.3.14), encoded by A15K_RS04965 or WP_000866670.1. MetaNetX MNXR55976.
- H2O + 2 NAD+ + UDP-N-acetyl-D-mannosamine => 3 H+ + 2 NADH + UDP-N-acetyl-D-mannosaminouronate in the cytosol. UDP-N-acetyl-D-mannosamine oxidoreductase (EC 1.1.1.336), encoded by WP_000006615.1 or A15K_RS04960. MetaNetX MNXR55975.
- H2O + UDP-N-acetyl-alpha-D-glucosamine(2-) <=> N-acetyl-D-mannosamine + H+ + UDP in the cytosol. UDP-N-acetyl-D-glucosamine 2-epimerase (Hydrolysis) (EC 3.2.1.183, 5.1.3.14, 5.1.3.7), encoded by A15K_RS04965 or WP_000866670.1. KEGG R00414; MetaNetX MNXR105025.
- N-acetyl-D-mannosamine + H2O + Phosphoenolpyruvate => N-acetylneuraminate + phosphate in the cytosol. N-acetylneuraminate synthase (EC 2.5.1.56, 4.1.3.19), encoded by WP_001001003.1. MetaNetX MNXR26433.
- N-acetylneuraminate => N-acetyl-D-mannosamine + Pyruvate in the cytosol. N-Acetylneuraminate lyase (EC 4.1.3.3), encoded by (WP_001149834.1 or WP_000224714.1 or A15K_RS09445 or A15K_RS07860) or (WP_001149834.1 or A15K_RS07860 or A15K_RS09445 or WP_000224714.1). Rhea 23299; KEGG R01811; MetaNetX MNXR95296.
- N-acetyl-D-mannosamine + ATP => N-acetyl-D-mannosamine 6-phosphate(2-) + ADP + H+ in the cytosol. N-Acetyl-D-Mannosamine Kinase (EC 2.7.1.60), encoded by A15K_RS09450 or A15K_RS07875 or WP_000629094.1 or WP_000209057.1. Rhea 25256; KEGG R02705; MetaNetX MNXR95805.
- N-acetyl-D-mannosamine 6-phosphate(2-) + H2O + Phosphoenolpyruvate => N-Acetylneuraminate 9-phosphate + phosphate in the cytosol. N-Acetylneuraminate 9-Phosphate Pyruvate-Lyase (Pyruvate-Phosphorylating) (EC 2.5.1.57), encoded by WP_001001003.1. MetaNetX MNXR95288.
- N-acetyl-D-mannosamine 6-phosphate(2-) <=> N-acetyl-D-glucosamine 6-phosphate(2-) in the cytosol. N-acetylmannosamine 6-phosphate epimerase (EC 5.1.3.9), encoded by A15K_RS07870. MetaNetX MNXR81674.
- N-acetyl-D-glucosamine 6-phosphate(2-) + H2O => Acetate + D-Glucosamine 6-phosphate in the cytosol. N-Acetylglucosamine-6-Phosphate Deacetylase (EC 3.5.1.25), encoded by A15K_RS21885 or WP_000271154.1 or WP_001298321.1. Rhea 22939; KEGG R02059; MetaNetX MNXR95528.
- N-acetyl-D-mannosamine + phosphate <=> N-acetyl-D-mannosamine 6-phosphate(2-) + H2O in the cytosol. N-Acetyl-D-mannosamine 6-phosphate hydrolase, encoded by WP_001538879.1.
- UDP-N-acetyl-alpha-D-glucosamine(2-) <=> UDP-N-acetyl-D-galactosamine(2-) in the cytosol. UDP-N-Acetylglucosamine 4-Epimerase (EC 5.1.3.7), encoded by A15K_RS21530 or (A15K_RS21530 or WP_001265443.1). MetaNetX MNXR55978.
- (R)-3-Hydroxytetradecanoyl-[acyl-carrier protein] + UDP-N-acetyl-alpha-D-glucosamine(2-) <=> acyl carrier protein + UDP-3-O-(3-hydroxytetradecanoyl)-N-acetylglucosamine in the cytosol. UDP-N-acetylglucosamine acyltransferase (EC 2.3.1.129), encoded by A15K_RS00145 or WP_000565966.1. MetaNetX MNXR38095.
- Phosphoenolpyruvate + UDP-N-acetyl-alpha-D-glucosamine(2-) <=> phosphate + UDP-N-acetyl-3-O-(1-carboxyvinyl)-D-glucosamine in the cytosol. UDP-N-acetylglucosamine 1-carboxyvinyltransferase (EC 2.5.1.7), encoded by WP_000357259.1 or A15K_RS08005. MetaNetX MNXR55980.

Genes: WP_000816460.1, A15K_RS01130, WP_001539925.1, WP_001001003.1, WP_001149834.1, WP_000224714.1, A15K_RS09445, A15K_RS07860, A15K_RS21885, WP_000271154.1, WP_001298321.1, WP_000529300.1, A15K_RS07870, A15K_RS09450, A15K_RS07875, WP_000629094.1, WP_000209057.1, WP_001538879.1, WP_001265443.1, A15K_RS21530, A15K_RS21880, WP_000766877.1, WP_001539811.1, WP_001538456.1, 1181751.3.4176.peg, WP_001207098.1, A15K_RS14125, WP_000006615.1, A15K_RS04960, A15K_RS04965, WP_000866670.1, A15K_RS00145, WP_000565966.1, WP_000357259.1, A15K_RS08005, 1181751.3.4177_5_4.peg

Subsystem: Aminosugar metabolism